A KEGG organism pathway
Organism: Mycoplasmoides gallisepticum NY01_2001.047-5-1P (Prokaryotes > Bacteria > Mycoplasmatota > Mycoplasmoides)
Derived from the reference map by orthology, which does not show that the pathway is active here.

[Reaction sequence 1 (genes listed for only part of it)]
1) D-Fructose 6-phosphate <=> D-Mannose 6-phosphate. D-Mannose 6-phosphate <=> D-Fructose 6-phosphate (R00772, EC 5.3.1.8). Catalysed by mannose-6-phosphate isomerase: manA (HFMG01NYA_5141).
2) D-Mannose 6-phosphate <=> D-Mannose 1-phosphate (R01818, EC 5.4.2.8). Catalysed by phosphomannomutase: cpsG_manB (HFMG01NYA_4511).
3) D-Mannose 1-phosphate => GDP-mannose. Reaction R00885. No gene is listed for this step.

[Further reactions]
alpha-D-Glucose 6-phosphate <=> D-Fructose 6-phosphate (R13199, EC 5.3.1.9). Catalysed by glucose-6-phosphate isomerase: pgi (HFMG01NYA_4949).

This pathway is Biosynthesis of nucleotide sugars - Mycoplasmoides gallisepticum NY01_2001.047-5-1P.
KEGG pathway mgt01250
Class: Pathway map
